EMBL GEMs Atopobium rimae ATCC 49626: Pyruvate metabolism
Organism: Atopobium rimae ATCC 49626
9 reactions and 9 genes.
The model file names no subsystems; reactions are grouped by the subsystem or pathway that their identifiers have in BiGG, VMH, KEGG or MetaCyc, so a group may be only a fragment of its pathway.

1. Acetate kinase, EC 2.7.2.15
   Acetate + ATP ⇌ Acetyl phosphate + ADP  (cytosol)
   Genes: ATORI0001_RS00345 [WP_003148785_1]

2. Phosphotransacetylase, EC 2.3.1.8
   Acetyl-CoA + Phosphate ⇌ Acetyl phosphate + CoA  (cytosol)
   Genes: pta [WP_040324435_1]

3. Alcohol dehydrogenase (ethanol), EC 1.1.1.71
   Ethanol + NAD+ ⇌ Acetaldehyde + H+ + NADH  (cytosol)
   Genes: adhE [WP_003148247_1]

4. Acetaldehyde dehydrogenase (acetylating), EC 1.2.1.10
   Acetaldehyde + CoA + NAD+ ⇌ Acetyl-CoA + H+ + NADH  (cytosol)
   Genes: adhE [WP_003148247_1]

5. Lactate racemase, EC 5.1.2.1
   L-Lactate ⇌ D-Lactate  (cytosol)

6. D-lactate dehydrogenase, EC 1.1.1.28
   D-Lactate + NAD+ ⇌ H+ + NADH + Pyruvate  (cytosol)
   Genes: ATORI0001_RS05180 [WP_003150083_1]

7. Pyruvate formate lyase, EC 2.3.1.54
   CoA + Pyruvate → Acetyl-CoA + Formate  (cytosol)
   Genes: pflB [WP_003148288_1] or grcA3 [WP_003148537_1] or (pflB [WP_003148288_1] and pflA [WP_003148449_1]) or (pflA [WP_003148449_1] and grcA3 [WP_003148537_1]) or (hpdA [WP_003149386_1] and hpdB [WP_040324494_1])

8. D-Lactaldehyde NAD+ oxidoreductase (glutathione-formylating)
   Reduced glutathione + D-Lactaldehyde + NAD+ ⇌ H+ + (R)-S-Lactoylglutathione + NADH  (cytosol)

9. Oxaloacetate decarboxylase sodium pump
   H+ [cytosol] + 2 Sodium [cytosol] + Oxaloacetate [cytosol] → CO2 [cytosol] + Pyruvate [cytosol] + 2 Sodium [periplasm]